Tetrahydrobiopterin metabolism in Escherichia coli B185
Subsystem of AGORA2 Escherichia coli B185, a genome-scale metabolic model of Escherichia coli B185, version 2.01. It holds 3 reactions and 2 genes.

1. 6, 7-Dihydropteridine Reductase (DHPR), EC 1.5.1.34
   6,7-dihydrobiopterin + H+ + NADH -> NAD+ + 5,6,7,8-tetrahydrobiopterin  (cytosol)
   Genes: ECDG_RS20730

2. GTP Cyclohydrolase I (GTPCI), EC 3.5.4.16
   GTP + H2O -> 7,8-dihydroneopterin 3-triphosphate(4-) + Formate + H+  (cytosol)
   Genes: 550676.3.2450_1.peg

3. NADPH:6, 7-Dihydropteridine Oxidoreductase Ec:1.5.1.34 (r0398)
   6,7-dihydrobiopterin + H+ + NADPH -> NADP+ + 5,6,7,8-tetrahydrobiopterin  (cytosol)
   Genes: ECDG_RS20730

Genes: ECDG_RS20730, 550676.3.2450_1.peg